ecModel_batch (SysBioChalmers/EnzymeConstrained_humanModels): Glycerophospholipid metabolism (part 1 of 2)
Organism: Homo sapiens
344 reactions and 79 genes.

reaction | equation | compartment | EC | gene rule | PMID
HMR_7597 | alkyl-glycerone-3-phosphate + fatty acid-LD-TG2 pool => 2-acyl-1-alkyl-sn-glycero-3-phosphate + H2O | cytosol | - | - | -
HMR_7601 | 1-alkyl-2-acylglycerophosphoethanolamine + H+ + NADPH + O2 => 2 H2O + NADP+ + O-1-alk-1-enyl-2-acyl-sn-glycero-3-phosphoethanolamine | cytosol | 1.14.99.19 | - | -
arm_HMR_0448: (arm) | ATP + glycerol => pmet_HMR_0448 | mitochondria | - | GK5 or GK | -
HMR_0448No1: (No1) | pmet_HMR_0448 [mitochondria] + 1.6633e-07 prot_Q6ZS86 [extracellular] => ADP [mitochondria] + H+ [mitochondria] + sn-glycerol-3-phosphate [mitochondria] | several | - | GK5 | -
arm_HMR_0579: (arm) | acyl-CoA-CL pool + sn-glycerol-3-phosphate => pmet_HMR_0579 | mitochondria | - | GPAM or GPAT3 or GPAT4 | -
HMR_0579No1: (No1) | 0.0030259 prot_Q9HCL2 [extracellular] + pmet_HMR_0579 [mitochondria] => 1-acylglycerol-3P-CL pool [mitochondria] + CoA [mitochondria] | several | - | GPAM | -
arm_HMR_0580: (arm) | 1-acylglycerol-3P-CL pool + acyl-CoA-CL pool => pmet_HMR_0580 | mitochondria | - | ABHD5 or MBOAT2 or AGPAT5 or AGPAT3 or AGPAT2 or MBOAT1 or LCLAT1 or AGPAT1 | -
HMR_0580No1: (No1) | 1.4172e-07 prot_Q8WTS1 [extracellular] + pmet_HMR_0580 [mitochondria] => CoA [mitochondria] + phosphatidate-CL pool [mitochondria] | several | - | ABHD5 | -
HMR_0581No1: (No1) | CTP [mitochondria] + H+ [mitochondria] + phosphatidate-CL pool [mitochondria] + 3.1141e-05 prot_O95674 [extracellular] => CDP-diacylglycerol-CL pool [mitochondria] + PPi [mitochondria] | several | - | CDS2 | -
HMR_0582No1: (No1) | CDP-diacylglycerol-CL pool [mitochondria] + sn-glycerol-3-phosphate [mitochondria] + 2.3148e-05 prot_Q32NB8 [extracellular] => CMP [mitochondria] + PGP-CL pool [mitochondria] | several | - | PGS1 | -
HMR_0584 | H2O + PGP-CL pool => PG-CL pool + Pi | mitochondria | 3.1.3.27 | - | -
HMR_0586No1: (No1) | CDP-diacylglycerol-CL pool [mitochondria] + PG-CL pool [mitochondria] + 67.7507 prot_Q9UJA2 [extracellular] => CL pool [mitochondria] + CMP [mitochondria] | several | - | CRLS1 | -
HMR_0580No2: (No2) | 1.4172e-07 prot_Q6ZWT7 [extracellular] + pmet_HMR_0580 [mitochondria] => CoA [mitochondria] + phosphatidate-CL pool [mitochondria] | several | - | MBOAT2 | -
HMR_0580No3: (No3) | 1.4172e-07 prot_Q9NUQ2 [extracellular] + pmet_HMR_0580 [mitochondria] => CoA [mitochondria] + phosphatidate-CL pool [mitochondria] | several | - | AGPAT5 | -
HMR_0580No4: (No4) | 1.4172e-07 prot_Q9NRZ7 [extracellular] + pmet_HMR_0580 [mitochondria] => CoA [mitochondria] + phosphatidate-CL pool [mitochondria] | several | - | AGPAT3 | -
HMR_0580No5: (No5) | 1.4172e-07 prot_O15120 [extracellular] + pmet_HMR_0580 [mitochondria] => CoA [mitochondria] + phosphatidate-CL pool [mitochondria] | several | - | AGPAT2 | -
HMR_0580No6: (No6) | 1.4172e-07 prot_Q6ZNC8 [extracellular] + pmet_HMR_0580 [mitochondria] => CoA [mitochondria] + phosphatidate-CL pool [mitochondria] | several | - | MBOAT1 | -
HMR_0580No7: (No7) | 1.4172e-07 prot_Q6UWP7 [extracellular] + pmet_HMR_0580 [mitochondria] => CoA [mitochondria] + phosphatidate-CL pool [mitochondria] | several | - | LCLAT1 | -
HMR_0580No8: (No8) | 1.4172e-07 prot_Q99943 [extracellular] + pmet_HMR_0580 [mitochondria] => CoA [mitochondria] + phosphatidate-CL pool [mitochondria] | several | - | AGPAT1 | -
HMR_0579No2: (No2) | 0.0030259 prot_Q53EU6 [extracellular] + pmet_HMR_0579 [mitochondria] => 1-acylglycerol-3P-CL pool [mitochondria] + CoA [mitochondria] | several | - | GPAT3 | -
HMR_0579No3: (No3) | 0.0030259 prot_Q86UL3 [extracellular] + pmet_HMR_0579 [mitochondria] => 1-acylglycerol-3P-CL pool [mitochondria] + CoA [mitochondria] | several | - | GPAT4 | -
HMR_0448No2: (No2) | pmet_HMR_0448 [mitochondria] + 1.6633e-07 prot_P32189 [extracellular] => ADP [mitochondria] + H+ [mitochondria] + sn-glycerol-3-phosphate [mitochondria] | several | - | GK | -
arm_HMR_0450: (arm) | ATP + glycerol => pmet_HMR_0450 | cytosol | - | GK5 or GK | -
HMR_0450No1: (No1) | 1.6633e-07 prot_Q6ZS86 [extracellular] + pmet_HMR_0450 [cytosol] => ADP [cytosol] + H+ [cytosol] + sn-glycerol-3-phosphate [cytosol] | several | - | GK5 | -
HMR_0483No1: (No1) | sn-glycerol-3-phosphate [cytosol] + ubiquinone [mitochondria] + 8.3417e-06 prot_P43304 [extracellular] => DHAP [cytosol] + ubiquinol [mitochondria] | several | - | GPD2 | -
HMR_0478No1: (No1) | DHAP [cytosol] + H+ [cytosol] + NADPH [cytosol] + 1.1574e-06 prot_P21695 [extracellular] => NADP+ [cytosol] + sn-glycerol-3-phosphate [cytosol] | several | - | GPD1 | -
HMR_0482No1: (No1) | FAD [cytosol] + sn-glycerol-3-phosphate [cytosol] + 8.3417e-06 prot_P43304 [extracellular] => DHAP [cytosol] + FADH2 [cytosol] | several | - | GPD2 | -
arm_HMR_0479: (arm) | DHAP + H+ + NADH => pmet_HMR_0479 | cytosol | - | GPD1L or GPD1 | -
HMR_0479No1: (No1) | pmet_HMR_0479 [cytosol] + 1.1574e-06 prot_Q8N335 [extracellular] => NAD+ [cytosol] + sn-glycerol-3-phosphate [cytosol] | several | - | GPD1L | -
PGPPTNo1: Phosphatidyl-CMP: Glycerophosphate Phosphatidyltransferase (No1) | CDP-diacylglycerol-LD-PI pool [cytosol] + sn-glycerol-3-phosphate [cytosol] + 2.3148e-05 prot_Q32NB8 [extracellular] => CMP [cytosol] + H+ [cytosol] + PGP-CL pool [cytosol] | several | - | PGS1 | -
PGPP_hsNo1: Phosphatidylglycerol Phosphate Phosphatase (Homo Sapiens) (No1) | H2O [cytosol] + PGP-CL pool [cytosol] + 1.0767e-06 prot_Q8WUK0 [extracellular] => Pi [cytosol] + PG-CL pool [cytosol] | several | - | PTPMT1 | -
CLS_hsNo1: Cardiolipin Synthase (Homo Sapiens) (No1) | CDP-diacylglycerol-LD-PI pool [cytosol] + PG-CL pool [cytosol] + 67.7507 prot_Q9UJA2 [extracellular] => CL pool [cytosol] + CMP [cytosol] + H+ [cytosol] | several | - | CRLS1 | -
HMR_0479No2: (No2) | 1.1574e-06 prot_P21695 [extracellular] + pmet_HMR_0479 [cytosol] => NAD+ [cytosol] + sn-glycerol-3-phosphate [cytosol] | several | - | GPD1 | -
HMR_0450No2: (No2) | 1.6633e-07 prot_P32189 [extracellular] + pmet_HMR_0450 [cytosol] => ADP [cytosol] + H+ [cytosol] + sn-glycerol-3-phosphate [cytosol] | several | - | GK | -
arm_HMR_0481: (arm) | DHAP + H+ + NADH => pmet_HMR_0481 | peroxisome | - | GPD1L or GPD1 | -
HMR_0481No1: (No1) | 1.1574e-06 prot_Q8N335 [extracellular] + pmet_HMR_0481 [peroxisome] => NAD+ [peroxisome] + sn-glycerol-3-phosphate [peroxisome] | several | - | GPD1L | -
HMR_0481No2: (No2) | 1.1574e-06 prot_P21695 [extracellular] + pmet_HMR_0481 [peroxisome] => NAD+ [peroxisome] + sn-glycerol-3-phosphate [peroxisome] | several | - | GPD1 | -
arm_HMR_0589: (arm) | 1-acylglycerol-3P-LD-PC pool + acyl-CoA-LD-PC pool => pmet_HMR_0589 | cytosol | - | ABHD5 or MBOAT2 or AGPAT5 or AGPAT3 or AGPAT2 or MBOAT1 or LCLAT1 or AGPAT1 | -
HMR_0589No1: (No1) | 1.4172e-07 prot_Q8WTS1 [extracellular] + pmet_HMR_0589 [cytosol] => CoA [cytosol] + phosphatidate-LD-PC pool [cytosol] | several | - | ABHD5 | -
arm_HMR_0597: (arm) | H2O + phosphatidate-LD-PC pool => pmet_HMR_0597 | cytosol | - | PLPP1 or LPIN2 or PLPPR2 or LPIN3 or LPIN1 or PLPP2 or PLPP5 or PLPP3 or PLPP4 | -
HMR_0597No1: (No1) | 7.8468e-07 prot_O14494 [extracellular] + pmet_HMR_0597 [cytosol] => 1,2-diacylglycerol-LD-PC pool [cytosol] + Pi [cytosol] | several | - | PLPP1 | -
arm_HMR_0625: (arm) | 1,2-diacylglycerol-LD-PC pool + CDP-choline + H+ => pmet_HMR_0625 | cytosol | - | CHPT1 or CEPT1 | -
HMR_0625No1: (No1) | 0.99562 prot_Q8WUD6 [extracellular] + pmet_HMR_0625 [cytosol] => CMP [cytosol] + PC-LD pool [cytosol] | several | - | CHPT1 | -
HMR_0623No1: (No1) | PC-LD pool [cytosol] + serine [cytosol] + 0.00033333 prot_P48651 [extracellular] => choline [cytosol] + PS-LD pool [cytosol] | several | - | PTDSS1 | -
arm_HMR_0636: (arm) | ATP + choline => pmet_HMR_0636 | cytosol | - | CHKB or CHKA | -
HMR_0636No1: (No1) | pmet_HMR_0636 [cytosol] + 3.6155e-06 prot_Q9Y259 [extracellular] => ADP [cytosol] + H+ [cytosol] + phosphocholine [cytosol] | several | - | CHKB | -
HMR_0638No1: (No1) | CTP [cytosol] + H+ [cytosol] + phosphocholine [cytosol] + 8.3417e-06 prot_P49585 [extracellular] => CDP-choline [cytosol] + PPi [cytosol] | several | - | PCYT1A | -
arm_HMR_0468: (arm) | 1,2-diacylglycerol-bile-PC pool + CDP-choline + H+ => pmet_HMR_0468 | cytosol | - | CHPT1 or CEPT1 | -
HMR_0468No1: (No1) | pmet_HMR_0468 [cytosol] + 0.99562 prot_Q8WUD6 [extracellular] => bile-PC pool [cytosol] + CMP [cytosol] | several | - | CHPT1 | -
HMR_0468No2: (No2) | 0.0046975 prot_Q9Y6K0 [extracellular] + pmet_HMR_0468 [cytosol] => bile-PC pool [cytosol] + CMP [cytosol] | several | - | CEPT1 | -
HMR_0636No2: (No2) | pmet_HMR_0636 [cytosol] + 3.6155e-06 prot_P35790 [extracellular] => ADP [cytosol] + H+ [cytosol] + phosphocholine [cytosol] | several | - | CHKA | -
HMR_0640No1: (No1) | acetyl-CoA [cytosol] + choline [cytosol] + 4.9751e-06 prot_P28329 [extracellular] => acetylcholine [cytosol] + CoA [cytosol] | several | - | CHAT | -
HMR_0641No1: (No1) | acetylcholine [cytosol] + H2O [cytosol] + 1.9384e-07 prot_P06276 [extracellular] => acetate [cytosol] + choline [cytosol] + H+ [cytosol] | several | - | BCHE | -
HMR_0627No1: (No1) | H+ [cytosol] + PS-LD pool [cytosol] + 0.0052083 prot_Q9UG56 [extracellular] => CO2 [cytosol] + PE-LD pool [cytosol] | several | - | PISD | -
HMR_0622No1: (No1) | PE-LD pool [cytosol] + serine [cytosol] + 0.00033333 prot_Q9BVG9 [extracellular] => ethanolamine [cytosol] + PS-LD pool [cytosol] | several | - | PTDSS2 | -
arm_HMR_0648: (arm) | ATP + ethanolamine => pmet_HMR_0648 | cytosol | - | CHKB or CHKA or ETNK1 or ETNK2 | -
HMR_0648No1: (No1) | 5.1071e-06 prot_Q9Y259 [extracellular] + pmet_HMR_0648 [cytosol] => ADP [cytosol] + ethanolamine-phosphate [cytosol] + H+ [cytosol] | several | - | CHKB | -
HMR_0651No1: (No1) | CTP [cytosol] + ethanolamine-phosphate [cytosol] + H+ [cytosol] + 0.0011111 prot_Q99447 [extracellular] => CDP-ethanolamine [cytosol] + PPi [cytosol] | several | - | PCYT2 | -
arm_HMR_0614: (arm) | 1,2-diacylglycerol-LD-PE pool + CDP-ethanolamine => pmet_HMR_0614 | cytosol | - | CEPT1 or SELENOI | -
HMR_0614No1: (No1) | 0.0046975 prot_Q9Y6K0 [extracellular] + pmet_HMR_0614 [cytosol] => CMP [cytosol] + PE-LD pool [cytosol] | several | - | CEPT1 | -
arm_HMR_0642: (arm) | H2O + PE-LD pool => pmet_HMR_0642 | cytosol | - | PLD1 or PLD3 or PLD2 | -
HMR_0642No1: (No1) | 0.00029869 prot_Q13393 [extracellular] + pmet_HMR_0642 [cytosol] => ethanolamine [cytosol] + phosphatidate-LD-PE pool [cytosol] | several | - | PLD1 | -
arm_HMR_0598: (arm) | H2O + phosphatidate-LD-PE pool => pmet_HMR_0598 | cytosol | - | PLPP1 or LPIN2 or PLPPR2 or LPIN3 or LPIN1 or PLPP2 or PLPP5 or PLPP3 or PLPP4 | -
HMR_0598No1: (No1) | 7.8468e-07 prot_O14494 [extracellular] + pmet_HMR_0598 [cytosol] => 1,2-diacylglycerol-LD-PE pool [cytosol] + Pi [cytosol] | several | - | PLPP1 | -
HMR_0598No2: (No2) | 7.8468e-07 prot_Q92539 [extracellular] + pmet_HMR_0598 [cytosol] => 1,2-diacylglycerol-LD-PE pool [cytosol] + Pi [cytosol] | several | - | LPIN2 | -
HMR_0598No3: (No3) | 7.8468e-07 prot_Q96GM1 [extracellular] + pmet_HMR_0598 [cytosol] => 1,2-diacylglycerol-LD-PE pool [cytosol] + Pi [cytosol] | several | - | PLPPR2 | -
HMR_0598No4: (No4) | 7.8468e-07 prot_Q9BQK8 [extracellular] + pmet_HMR_0598 [cytosol] => 1,2-diacylglycerol-LD-PE pool [cytosol] + Pi [cytosol] | several | - | LPIN3 | -
HMR_0598No5: (No5) | 7.8468e-07 prot_Q14693 [extracellular] + pmet_HMR_0598 [cytosol] => 1,2-diacylglycerol-LD-PE pool [cytosol] + Pi [cytosol] | several | - | LPIN1 | -
HMR_0598No6: (No6) | 7.8468e-07 prot_O43688 [extracellular] + pmet_HMR_0598 [cytosol] => 1,2-diacylglycerol-LD-PE pool [cytosol] + Pi [cytosol] | several | - | PLPP2 | -
HMR_0598No7: (No7) | 7.8468e-07 prot_Q8NEB5 [extracellular] + pmet_HMR_0598 [cytosol] => 1,2-diacylglycerol-LD-PE pool [cytosol] + Pi [cytosol] | several | - | PLPP5 | -
HMR_0598No8: (No8) | 7.8468e-07 prot_O14495 [extracellular] + pmet_HMR_0598 [cytosol] => 1,2-diacylglycerol-LD-PE pool [cytosol] + Pi [cytosol] | several | - | PLPP3 | -
HMR_0598No9: (No9) | 7.8468e-07 prot_Q5VZY2 [extracellular] + pmet_HMR_0598 [cytosol] => 1,2-diacylglycerol-LD-PE pool [cytosol] + Pi [cytosol] | several | - | PLPP4 | -
HMR_0642No2: (No2) | 0.00029869 prot_Q8IV08 [extracellular] + pmet_HMR_0642 [cytosol] => ethanolamine [cytosol] + phosphatidate-LD-PE pool [cytosol] | several | - | PLD3 | -
HMR_0642No3: (No3) | 0.00029869 prot_O14939 [extracellular] + pmet_HMR_0642 [cytosol] => ethanolamine [cytosol] + phosphatidate-LD-PE pool [cytosol] | several | - | PLD2 | -
arm_HMR_0643: (arm) | H2O + PE-LD pool => pmet_HMR_0643 | cytosol | - | PLA2G4C or PLA2G4A or PLA2G12A or PLB1 or JMJD7-PLA2G4B or PLAAT3 or PLA2G6 or PLA2G4B | -
HMR_0643No1: (No1) | 1.3275e-08 prot_Q9UP65 [extracellular] + pmet_HMR_0643 [cytosol] => 1-acyl-PE pool [cytosol] + fatty acid-LD-PE pool [cytosol] | several | - | PLA2G4C | -
arm_HMR_0644: (arm) | 1-acyl-PE pool + acyl-CoA-LD-PE pool => pmet_HMR_0644 | cytosol | - | LPCAT2 or LPCAT3 or LPCAT1 or LPCAT4 | -
HMR_0644No1: (No1) | 0.00038389 prot_Q7L5N7 [extracellular] + pmet_HMR_0644 [cytosol] => CoA [cytosol] + PE-LD pool [cytosol] | several | - | LPCAT2 | -
HMR_0653No1: (No1) | PE-LD pool [cytosol] + SAM [cytosol] + 9.7012e-06 prot_Q9UBM1 [extracellular] => PE-NME-LD pool [cytosol] + SAH [cytosol] | several | - | PEMT | -
HMR_0654No1: (No1) | PE-NME-LD pool [cytosol] + SAM [cytosol] + 9.7012e-06 prot_Q9UBM1 [extracellular] => H+ [cytosol] + PPE-NME2-LD pool [cytosol] + SAH [cytosol] | several | - | PEMT | -
HMR_0657No1: (No1) | H+ [cytosol] + PPE-NME2-LD pool [cytosol] + SAM [cytosol] + 9.7012e-06 prot_Q9UBM1 [extracellular] => PC-LD pool [cytosol] + SAH [cytosol] | several | - | PEMT | -
arm_HMR_0629: (arm) | H2O + PC-LD pool => pmet_HMR_0629 | cytosol | - | PLD1 or PLD3 or PLD2 or PLD6 | -
HMR_0629No1: (No1) | pmet_HMR_0629 [cytosol] + 0.00029869 prot_Q13393 [extracellular] => choline [cytosol] + phosphatidate-LD-PC pool [cytosol] | several | - | PLD1 | -
HMR_0629No2: (No2) | pmet_HMR_0629 [cytosol] + 0.00029869 prot_Q8IV08 [extracellular] => choline [cytosol] + phosphatidate-LD-PC pool [cytosol] | several | - | PLD3 | -
HMR_0629No3: (No3) | pmet_HMR_0629 [cytosol] + 0.00029869 prot_O14939 [extracellular] => choline [cytosol] + phosphatidate-LD-PC pool [cytosol] | several | - | PLD2 | -
HMR_0629No4: (No4) | pmet_HMR_0629 [cytosol] + 2.2011e-08 prot_Q8N2A8 [extracellular] => choline [cytosol] + phosphatidate-LD-PC pool [cytosol] | several | - | PLD6 | -
arm_HMR_0630: (arm) | H2O + PC-LD pool => pmet_HMR_0630 | cytosol | - | PLA2G4C or PLA2G4A or PLA2G12A or PLB1 or JMJD7-PLA2G4B or PLAAT3 or PLA2G6 or PLA2G4B | -
HMR_0630No1: (No1) | 1.3275e-08 prot_Q9UP65 [extracellular] + pmet_HMR_0630 [cytosol] => 2-lysolecithin pool [cytosol] + fatty acid-LD-PC pool [cytosol] | several | - | PLA2G4C | -
arm_HMR_0632: (arm) | 2-lysolecithin pool + acyl-CoA-LD-PC pool => pmet_HMR_0632 | cytosol | - | LPCAT2 or LPCAT3 or LPCAT1 or LPCAT4 | -
HMR_0632No1: (No1) | 0.00038389 prot_Q7L5N7 [extracellular] + pmet_HMR_0632 [cytosol] => CoA [cytosol] + PC-LD pool [cytosol] | several | - | LPCAT2 | -
HMR_0634No1: (No1) | cholesterol [cytosol] + PC-LD pool [cytosol] + 3.3102e-06 prot_P04180 [extracellular] => 2-lysolecithin pool [cytosol] + cholesterol-ester pool [cytosol] | several | - | LCAT | -
arm_HMR_0633: (arm) | 2-lysolecithin pool + H2O => pmet_HMR_0633 | cytosol | - | LYPLA2 or PNPLA6 or PLA2G15 or PLA2G4A or LYPLA1 or PNPLA8 or PLB1 or CLCF1 | -
HMR_0633No1: (No1) | pmet_HMR_0633 [cytosol] + 1.5964e-07 prot_O95372 [extracellular] => fatty acid-LD-PC pool [cytosol] + sn-glycerol-3-PC [cytosol] | several | - | LYPLA2 | -
HMR_0635No1: (No1) | H2O [cytosol] + sn-glycerol-3-PC [cytosol] + 1.2626e-06 prot_Q9NPB8 [extracellular] => choline [cytosol] + H+ [cytosol] + sn-glycerol-3-phosphate [cytosol] | several | - | GPCPD1 | -
GPDDACHOLNo1: Glycerophosphocholine Phosphodiesterase (No1) | H2O [cytosol] + sn-glycerol-3-PC [cytosol] + 1.2626e-06 prot_Q9NPB8 [extracellular] => choline [cytosol] + H+ [cytosol] + Glycerol 2-Phosphate [cytosol] | several | - | GPCPD1 | -
HMR_0633No2: (No2) | pmet_HMR_0633 [cytosol] + 4.6962e-06 prot_Q8IY17 [extracellular] => fatty acid-LD-PC pool [cytosol] + sn-glycerol-3-PC [cytosol] | several | - | PNPLA6 | -
HMR_0633No3: (No3) | 1.4172e-07 prot_Q8NCC3 [extracellular] + pmet_HMR_0633 [cytosol] => fatty acid-LD-PC pool [cytosol] + sn-glycerol-3-PC [cytosol] | several | - | PLA2G15 | -
HMR_0633No4: (No4) | 1.3275e-08 prot_P47712 [extracellular] + pmet_HMR_0633 [cytosol] => fatty acid-LD-PC pool [cytosol] + sn-glycerol-3-PC [cytosol] | several | - | PLA2G4A | -
HMR_0633No5: (No5) | pmet_HMR_0633 [cytosol] + 1.5964e-07 prot_O75608 [extracellular] => fatty acid-LD-PC pool [cytosol] + sn-glycerol-3-PC [cytosol] | several | - | LYPLA1 | -
HMR_0633No6: (No6) | pmet_HMR_0633 [cytosol] + 4.6962e-06 prot_Q9NP80 [extracellular] => fatty acid-LD-PC pool [cytosol] + sn-glycerol-3-PC [cytosol] | several | - | PNPLA8 | -
HMR_0633No7: (No7) | 1.3275e-08 prot_Q6P1J6 [extracellular] + pmet_HMR_0633 [cytosol] => fatty acid-LD-PC pool [cytosol] + sn-glycerol-3-PC [cytosol] | several | - | PLB1 | -
HMR_0633No8: (No8) | pmet_HMR_0633 [cytosol] + 1.3275e-08 prot_Q9UBD9 [extracellular] => fatty acid-LD-PC pool [cytosol] + sn-glycerol-3-PC [cytosol] | several | - | CLCF1 | -
LPASENo1: Lysophospholipase (No1) | 2-lysolecithin pool [cytosol] + H2O [cytosol] + 1.3275e-08 prot_P47712 [extracellular] => H+ [cytosol] + sn-glycerol-3-PC [cytosol] + R Total [cytosol] | several | - | PLA2G4A | -
HMR_0632No2: (No2) | 0.00038389 prot_Q6P1A2 [extracellular] + pmet_HMR_0632 [cytosol] => CoA [cytosol] + PC-LD pool [cytosol] | several | - | LPCAT3 | -
HMR_0632No3: (No3) | 0.00038389 prot_Q8NF37 [extracellular] + pmet_HMR_0632 [cytosol] => CoA [cytosol] + PC-LD pool [cytosol] | several | - | LPCAT1 | -
HMR_0632No4: (No4) | 0.00038389 prot_Q643R3 [extracellular] + pmet_HMR_0632 [cytosol] => CoA [cytosol] + PC-LD pool [cytosol] | several | - | LPCAT4 | -
HMR_0630No2: (No2) | 1.3275e-08 prot_P47712 [extracellular] + pmet_HMR_0630 [cytosol] => 2-lysolecithin pool [cytosol] + fatty acid-LD-PC pool [cytosol] | several | - | PLA2G4A | -
HMR_0630No3: (No3) | 1.3275e-08 prot_Q9BZM1 [extracellular] + pmet_HMR_0630 [cytosol] => 2-lysolecithin pool [cytosol] + fatty acid-LD-PC pool [cytosol] | several | - | PLA2G12A | -
HMR_0630No4: (No4) | 1.3275e-08 prot_Q6P1J6 [extracellular] + pmet_HMR_0630 [cytosol] => 2-lysolecithin pool [cytosol] + fatty acid-LD-PC pool [cytosol] | several | - | PLB1 | -
HMR_0630No5: (No5) | 0.00025253 prot_P53816 [extracellular] + pmet_HMR_0630 [cytosol] => 2-lysolecithin pool [cytosol] + fatty acid-LD-PC pool [cytosol] | several | - | PLAAT3 | -
HMR_0630No6: (No6) | 1.3275e-08 prot_O60733 [extracellular] + pmet_HMR_0630 [cytosol] => 2-lysolecithin pool [cytosol] + fatty acid-LD-PC pool [cytosol] | several | - | PLA2G6 | -
HMR_0630No7: (No7) | 1.3275e-08 prot_P0C869 [extracellular] + pmet_HMR_0630 [cytosol] => 2-lysolecithin pool [cytosol] + fatty acid-LD-PC pool [cytosol] | several | - | PLA2G4B | -
HMR_0644No2: (No2) | 0.00038389 prot_Q6P1A2 [extracellular] + pmet_HMR_0644 [cytosol] => CoA [cytosol] + PE-LD pool [cytosol] | several | - | LPCAT3 | -
HMR_0644No3: (No3) | 0.00038389 prot_Q8NF37 [extracellular] + pmet_HMR_0644 [cytosol] => CoA [cytosol] + PE-LD pool [cytosol] | several | - | LPCAT1 | -
HMR_0644No4: (No4) | 0.00038389 prot_Q643R3 [extracellular] + pmet_HMR_0644 [cytosol] => CoA [cytosol] + PE-LD pool [cytosol] | several | - | LPCAT4 | -
arm_HMR_0645: (arm) | 1-acyl-PE pool + H+ + H2O => pmet_HMR_0645 | cytosol | - | LYPLA2 or PNPLA6 or PLA2G15 or PLA2G4A or LYPLA1 or PNPLA8 or PLB1 or CLCF1 | -
HMR_0645No1: (No1) | 1.5964e-07 prot_O95372 [extracellular] + pmet_HMR_0645 [cytosol] => fatty acid-LD-PE pool [cytosol] + sn-glycerol-3-PE [cytosol] | several | - | LYPLA2 | -
HMR_0646No1: (No1) | H2O [cytosol] + sn-glycerol-3-PE [cytosol] + 1.2626e-06 prot_Q9NPB8 [extracellular] => ethanolamine [cytosol] + H+ [cytosol] + sn-glycerol-3-phosphate [cytosol] | several | - | GPCPD1 | -
HMR_0645No2: (No2) | 4.6962e-06 prot_Q8IY17 [extracellular] + pmet_HMR_0645 [cytosol] => fatty acid-LD-PE pool [cytosol] + sn-glycerol-3-PE [cytosol] | several | - | PNPLA6 | -
HMR_0645No3: (No3) | 1.4172e-07 prot_Q8NCC3 [extracellular] + pmet_HMR_0645 [cytosol] => fatty acid-LD-PE pool [cytosol] + sn-glycerol-3-PE [cytosol] | several | - | PLA2G15 | -
HMR_0645No4: (No4) | 1.3275e-08 prot_P47712 [extracellular] + pmet_HMR_0645 [cytosol] => fatty acid-LD-PE pool [cytosol] + sn-glycerol-3-PE [cytosol] | several | - | PLA2G4A | -
HMR_0645No5: (No5) | 1.5964e-07 prot_O75608 [extracellular] + pmet_HMR_0645 [cytosol] => fatty acid-LD-PE pool [cytosol] + sn-glycerol-3-PE [cytosol] | several | - | LYPLA1 | -
HMR_0645No6: (No6) | 4.6962e-06 prot_Q9NP80 [extracellular] + pmet_HMR_0645 [cytosol] => fatty acid-LD-PE pool [cytosol] + sn-glycerol-3-PE [cytosol] | several | - | PNPLA8 | -
HMR_0645No7: (No7) | 1.3275e-08 prot_Q6P1J6 [extracellular] + pmet_HMR_0645 [cytosol] => fatty acid-LD-PE pool [cytosol] + sn-glycerol-3-PE [cytosol] | several | - | PLB1 | -
HMR_0645No8: (No8) | 1.3275e-08 prot_Q9UBD9 [extracellular] + pmet_HMR_0645 [cytosol] => fatty acid-LD-PE pool [cytosol] + sn-glycerol-3-PE [cytosol] | several | - | CLCF1 | -
HMR_0643No2: (No2) | 1.3275e-08 prot_P47712 [extracellular] + pmet_HMR_0643 [cytosol] => 1-acyl-PE pool [cytosol] + fatty acid-LD-PE pool [cytosol] | several | - | PLA2G4A | -
HMR_0643No3: (No3) | 1.3275e-08 prot_Q9BZM1 [extracellular] + pmet_HMR_0643 [cytosol] => 1-acyl-PE pool [cytosol] + fatty acid-LD-PE pool [cytosol] | several | - | PLA2G12A | -
HMR_0643No4: (No4) | 1.3275e-08 prot_Q6P1J6 [extracellular] + pmet_HMR_0643 [cytosol] => 1-acyl-PE pool [cytosol] + fatty acid-LD-PE pool [cytosol] | several | - | PLB1 | -
HMR_0643No5: (No5) | 0.00025253 prot_P53816 [extracellular] + pmet_HMR_0643 [cytosol] => 1-acyl-PE pool [cytosol] + fatty acid-LD-PE pool [cytosol] | several | - | PLAAT3 | -
HMR_0643No6: (No6) | 1.3275e-08 prot_O60733 [extracellular] + pmet_HMR_0643 [cytosol] => 1-acyl-PE pool [cytosol] + fatty acid-LD-PE pool [cytosol] | several | - | PLA2G6 | -
HMR_0643No7: (No7) | 1.3275e-08 prot_P0C869 [extracellular] + pmet_HMR_0643 [cytosol] => 1-acyl-PE pool [cytosol] + fatty acid-LD-PE pool [cytosol] | several | - | PLA2G4B | -
HMR_0614No2: (No2) | 0.0046975 prot_Q9C0D9 [extracellular] + pmet_HMR_0614 [cytosol] => CMP [cytosol] + PE-LD pool [cytosol] | several | - | SELENOI | -
arm_HMR_0615: (arm) | 1,2-diacylglycerol-LD-PS pool + CDP-ethanolamine => pmet_HMR_0615 | cytosol | - | CEPT1 or SELENOI | -
HMR_0615No1: (No1) | 0.0046975 prot_Q9Y6K0 [extracellular] + pmet_HMR_0615 [cytosol] => CMP [cytosol] + H+ [cytosol] + PE-PS-LD pool [cytosol] | several | - | CEPT1 | -
HMR_0616No1: (No1) | CO2 [cytosol] + PE-PS-LD pool [cytosol] + 0.0052083 prot_Q9UG56 [extracellular] => PS-LD pool [cytosol] | several | - | PISD | -
arm_HMR_0660: (arm) | H2O + PS-LD pool => pmet_HMR_0660 | cytosol | - | PLD1 or PLD3 or PLD2 | -
HMR_0660No1: (No1) | 0.00029869 prot_Q13393 [extracellular] + pmet_HMR_0660 [cytosol] => phosphatidate-LD-PS pool [cytosol] + serine [cytosol] | several | - | PLD1 | -
arm_HMR_0599: (arm) | H2O + phosphatidate-LD-PS pool => pmet_HMR_0599 | cytosol | - | PLPP1 or LPIN2 or PLPPR2 or LPIN3 or LPIN1 or PLPP2 or PLPP5 or PLPP3 or PLPP4 | -
HMR_0599No1: (No1) | 7.8468e-07 prot_O14494 [extracellular] + pmet_HMR_0599 [cytosol] => 1,2-diacylglycerol-LD-PS pool [cytosol] + Pi [cytosol] | several | - | PLPP1 | -
HMR_0599No2: (No2) | 7.8468e-07 prot_Q92539 [extracellular] + pmet_HMR_0599 [cytosol] => 1,2-diacylglycerol-LD-PS pool [cytosol] + Pi [cytosol] | several | - | LPIN2 | -
HMR_0599No3: (No3) | 7.8468e-07 prot_Q96GM1 [extracellular] + pmet_HMR_0599 [cytosol] => 1,2-diacylglycerol-LD-PS pool [cytosol] + Pi [cytosol] | several | - | PLPPR2 | -
HMR_0599No4: (No4) | 7.8468e-07 prot_Q9BQK8 [extracellular] + pmet_HMR_0599 [cytosol] => 1,2-diacylglycerol-LD-PS pool [cytosol] + Pi [cytosol] | several | - | LPIN3 | -
HMR_0599No5: (No5) | 7.8468e-07 prot_Q14693 [extracellular] + pmet_HMR_0599 [cytosol] => 1,2-diacylglycerol-LD-PS pool [cytosol] + Pi [cytosol] | several | - | LPIN1 | -
HMR_0599No6: (No6) | 7.8468e-07 prot_O43688 [extracellular] + pmet_HMR_0599 [cytosol] => 1,2-diacylglycerol-LD-PS pool [cytosol] + Pi [cytosol] | several | - | PLPP2 | -
HMR_0599No7: (No7) | 7.8468e-07 prot_Q8NEB5 [extracellular] + pmet_HMR_0599 [cytosol] => 1,2-diacylglycerol-LD-PS pool [cytosol] + Pi [cytosol] | several | - | PLPP5 | -
HMR_0599No8: (No8) | 7.8468e-07 prot_O14495 [extracellular] + pmet_HMR_0599 [cytosol] => 1,2-diacylglycerol-LD-PS pool [cytosol] + Pi [cytosol] | several | - | PLPP3 | -
HMR_0599No9: (No9) | 7.8468e-07 prot_Q5VZY2 [extracellular] + pmet_HMR_0599 [cytosol] => 1,2-diacylglycerol-LD-PS pool [cytosol] + Pi [cytosol] | several | - | PLPP4 | -
HMR_0660No2: (No2) | 0.00029869 prot_Q8IV08 [extracellular] + pmet_HMR_0660 [cytosol] => phosphatidate-LD-PS pool [cytosol] + serine [cytosol] | several | - | PLD3 | -
HMR_0660No3: (No3) | 0.00029869 prot_O14939 [extracellular] + pmet_HMR_0660 [cytosol] => phosphatidate-LD-PS pool [cytosol] + serine [cytosol] | several | - | PLD2 | -
HMR_0615No2: (No2) | 0.0046975 prot_Q9C0D9 [extracellular] + pmet_HMR_0615 [cytosol] => CMP [cytosol] + H+ [cytosol] + PE-PS-LD pool [cytosol] | several | - | SELENOI | -
HMR_4627No1: (No1) | ethanolamine-phosphate [cytosol] + SAM [cytosol] + 0.0038052 prot_Q02318 [extracellular] => H+ [cytosol] + N-methylethanolamine-phosphate [cytosol] + SAH [cytosol] | several | - | CYP27A1 | -
HMR_4838No1: (No1) | N-methylethanolamine-phosphate [cytosol] + SAM [cytosol] + 0.0038052 prot_Q02318 [extracellular] => 2 H+ [cytosol] + phosphodimethylethanolamine [cytosol] + SAH [cytosol] | several | - | CYP27A1 | -
HMR_4839No1: (No1) | phosphodimethylethanolamine [cytosol] + SAM [cytosol] + 0.0038052 prot_Q02318 [extracellular] => phosphocholine [cytosol] + SAH [cytosol] | several | - | CYP27A1 | -
HMR_0648No2: (No2) | 5.1071e-06 prot_P35790 [extracellular] + pmet_HMR_0648 [cytosol] => ADP [cytosol] + ethanolamine-phosphate [cytosol] + H+ [cytosol] | several | - | CHKA | -
HMR_0648No3: (No3) | pmet_HMR_0648 [cytosol] + 1.7361 prot_Q9HBU6 [extracellular] => ADP [cytosol] + ethanolamine-phosphate [cytosol] + H+ [cytosol] | several | - | ETNK1 | -
HMR_0648No4: (No4) | pmet_HMR_0648 [cytosol] + 1.7361 prot_Q9NVF9 [extracellular] => ADP [cytosol] + ethanolamine-phosphate [cytosol] + H+ [cytosol] | several | - | ETNK2 | -
HMR_0625No2: (No2) | 0.0046975 prot_Q9Y6K0 [extracellular] + pmet_HMR_0625 [cytosol] => CMP [cytosol] + PC-LD pool [cytosol] | several | - | CEPT1 | -
HMR_0597No2: (No2) | 7.8468e-07 prot_Q92539 [extracellular] + pmet_HMR_0597 [cytosol] => 1,2-diacylglycerol-LD-PC pool [cytosol] + Pi [cytosol] | several | - | LPIN2 | -
HMR_0597No3: (No3) | 7.8468e-07 prot_Q96GM1 [extracellular] + pmet_HMR_0597 [cytosol] => 1,2-diacylglycerol-LD-PC pool [cytosol] + Pi [cytosol] | several | - | PLPPR2 | -
HMR_0597No4: (No4) | 7.8468e-07 prot_Q9BQK8 [extracellular] + pmet_HMR_0597 [cytosol] => 1,2-diacylglycerol-LD-PC pool [cytosol] + Pi [cytosol] | several | - | LPIN3 | -
HMR_0597No5: (No5) | 7.8468e-07 prot_Q14693 [extracellular] + pmet_HMR_0597 [cytosol] => 1,2-diacylglycerol-LD-PC pool [cytosol] + Pi [cytosol] | several | - | LPIN1 | -
HMR_0597No6: (No6) | 7.8468e-07 prot_O43688 [extracellular] + pmet_HMR_0597 [cytosol] => 1,2-diacylglycerol-LD-PC pool [cytosol] + Pi [cytosol] | several | - | PLPP2 | -
HMR_0597No7: (No7) | 7.8468e-07 prot_Q8NEB5 [extracellular] + pmet_HMR_0597 [cytosol] => 1,2-diacylglycerol-LD-PC pool [cytosol] + Pi [cytosol] | several | - | PLPP5 | -
HMR_0597No8: (No8) | 7.8468e-07 prot_O14495 [extracellular] + pmet_HMR_0597 [cytosol] => 1,2-diacylglycerol-LD-PC pool [cytosol] + Pi [cytosol] | several | - | PLPP3 | -
HMR_0597No9: (No9) | 7.8468e-07 prot_Q5VZY2 [extracellular] + pmet_HMR_0597 [cytosol] => 1,2-diacylglycerol-LD-PC pool [cytosol] + Pi [cytosol] | several | - | PLPP4 | -
HMR_0589No2: (No2) | 1.4172e-07 prot_Q6ZWT7 [extracellular] + pmet_HMR_0589 [cytosol] => CoA [cytosol] + phosphatidate-LD-PC pool [cytosol] | several | - | MBOAT2 | -
HMR_0589No3: (No3) | 1.4172e-07 prot_Q9NUQ2 [extracellular] + pmet_HMR_0589 [cytosol] => CoA [cytosol] + phosphatidate-LD-PC pool [cytosol] | several | - | AGPAT5 | -
HMR_0589No4: (No4) | 1.4172e-07 prot_Q9NRZ7 [extracellular] + pmet_HMR_0589 [cytosol] => CoA [cytosol] + phosphatidate-LD-PC pool [cytosol] | several | - | AGPAT3 | -
HMR_0589No5: (No5) | 1.4172e-07 prot_O15120 [extracellular] + pmet_HMR_0589 [cytosol] => CoA [cytosol] + phosphatidate-LD-PC pool [cytosol] | several | - | AGPAT2 | -
HMR_0589No6: (No6) | 1.4172e-07 prot_Q6ZNC8 [extracellular] + pmet_HMR_0589 [cytosol] => CoA [cytosol] + phosphatidate-LD-PC pool [cytosol] | several | - | MBOAT1 | -
HMR_0589No7: (No7) | 1.4172e-07 prot_Q6UWP7 [extracellular] + pmet_HMR_0589 [cytosol] => CoA [cytosol] + phosphatidate-LD-PC pool [cytosol] | several | - | LCLAT1 | -
HMR_0589No8: (No8) | 1.4172e-07 prot_Q99943 [extracellular] + pmet_HMR_0589 [cytosol] => CoA [cytosol] + phosphatidate-LD-PC pool [cytosol] | several | - | AGPAT1 | -
arm_HMR_0590: (arm) | 1-acylglycerol-3P-LD-PE pool + acyl-CoA-LD-PE pool => pmet_HMR_0590 | cytosol | - | ABHD5 or MBOAT2 or AGPAT5 or AGPAT3 or AGPAT2 or MBOAT1 or LCLAT1 or AGPAT1 | -
HMR_0590No1: (No1) | 1.4172e-07 prot_Q8WTS1 [extracellular] + pmet_HMR_0590 [cytosol] => CoA [cytosol] + phosphatidate-LD-PE pool [cytosol] | several | - | ABHD5 | -
HMR_0590No2: (No2) | 1.4172e-07 prot_Q6ZWT7 [extracellular] + pmet_HMR_0590 [cytosol] => CoA [cytosol] + phosphatidate-LD-PE pool [cytosol] | several | - | MBOAT2 | -
HMR_0590No3: (No3) | 1.4172e-07 prot_Q9NUQ2 [extracellular] + pmet_HMR_0590 [cytosol] => CoA [cytosol] + phosphatidate-LD-PE pool [cytosol] | several | - | AGPAT5 | -
HMR_0590No4: (No4) | 1.4172e-07 prot_Q9NRZ7 [extracellular] + pmet_HMR_0590 [cytosol] => CoA [cytosol] + phosphatidate-LD-PE pool [cytosol] | several | - | AGPAT3 | -
HMR_0590No5: (No5) | 1.4172e-07 prot_O15120 [extracellular] + pmet_HMR_0590 [cytosol] => CoA [cytosol] + phosphatidate-LD-PE pool [cytosol] | several | - | AGPAT2 | -
HMR_0590No6: (No6) | 1.4172e-07 prot_Q6ZNC8 [extracellular] + pmet_HMR_0590 [cytosol] => CoA [cytosol] + phosphatidate-LD-PE pool [cytosol] | several | - | MBOAT1 | -
HMR_0590No7: (No7) | 1.4172e-07 prot_Q6UWP7 [extracellular] + pmet_HMR_0590 [cytosol] => CoA [cytosol] + phosphatidate-LD-PE pool [cytosol] | several | - | LCLAT1 | -
HMR_0590No8: (No8) | 1.4172e-07 prot_Q99943 [extracellular] + pmet_HMR_0590 [cytosol] => CoA [cytosol] + phosphatidate-LD-PE pool [cytosol] | several | - | AGPAT1 | -
arm_HMR_0591: (arm) | 1-acylglycerol-3P-LD-PS pool + acyl-CoA-LD-PS pool => pmet_HMR_0591 | cytosol | - | ABHD5 or MBOAT2 or AGPAT5 or AGPAT3 or AGPAT2 or MBOAT1 or LCLAT1 or AGPAT1 | -